Reactions with no subsystem in Lactiplantibacillus plantarum (part 1 of 2)
Subsystem of Lactobacillus plantarum strain XJ25 (Tjmoutinho/Lactobacillus), a genome-scale metabolic model of Lactiplantibacillus plantarum. It holds 286 reactions and 243 genes.

- H2O + N-Acyl-L-aspartate ⇌ L-Aspartate + Carboxylic acid in the cytosol. N-Acyl-L-aspartate amidohydrolase (EC 3.5.1.15), encoded by 1590_._290_._peg_._2802.
- H2O + gly-asp-L ⇌ Glycine + L-Aspartate in the cytosol. aminopeptidase (EC 3.4.13.18), encoded by 1590_._290_._peg_._280 or 1590_._290_._peg_._1109.
- H2O + Gly-Phe ⇌ Glycine + L-Phenylalanine in the cytosol. Gly-Phe aminopeptidase (EC 3.4.11.2), encoded by 1590_._290_._peg_._280 or 1590_._290_._peg_._1109.
- H2O + L-alanylglycine ⇌ Glycine + L-Alanine in the cytosol. aminopeptidase (EC 3.4.13.18), encoded by 1590_._290_._peg_._280 or 1590_._290_._peg_._1109.
- H2O + Gly-Tyr ⇌ Glycine + L-Tyrosine in the cytosol. Gly-Try aminopeptidase (EC 3.4.11.2), encoded by 1590_._290_._peg_._280 or 1590_._290_._peg_._1109.
- H2O + Gly-Gln ⇌ Glycine + L-Glutamine in the cytosol. aminopeptidase (EC 3.4.13.18), encoded by 1590_._290_._peg_._280 or 1590_._290_._peg_._1109.
- H2O + Gly-Cys ⇌ Glycine + L-Cysteine in the cytosol. Gly-Cys aminopeptidase (EC 3.4.11.2), encoded by 1590_._290_._peg_._280 or 1590_._290_._peg_._1109.
- H2O + gly-glu-L ⇌ L-Glutamate + Glycine in the cytosol. methionyl aminopeptidase, encoded by 1590_._290_._peg_._280 or 1590_._290_._peg_._1109.
- ATP + L-Glutamate + 10-Formyltetrahydrofolate → ADP + Phosphate + H+ + 10-Formyl-THF-L-glutamate in the cytosol. 10-Formyltetrahydrofolate:L-glutamate ligase (ADP-forming) (EC 6.3.2.12, 6.3.2.17), encoded by (1590_._290_._peg_._2499 or 1590_._290_._peg_._539) and (1590_._290_._peg_._2499 or 1590_._290_._peg_._539).
- H2O + ala-L-glu-L ⇌ L-Glutamate + L-Alanine in the cytosol. methionyl aminopeptidase, encoded by 1590_._290_._peg_._280 or 1590_._290_._peg_._1109.
- 2-Oxoglutarate + 4-Hydroxy-L-glutamate ⇌ L-Glutamate + 4-Hydroxy-2-oxoglutarate in the cytosol. 4-Hydroxy-L-glutamate:2-oxoglutarate aminotransferase (EC 2.6.1.23), encoded by 1590_._290_._peg_._1238 or 1590_._290_._peg_._1656 or 1590_._290_._peg_._2856 or 1590_._290_._peg_._2857 or 1590_._290_._peg_._2964 or 1590_._290_._peg_._744 or 1590_._290_._peg_._746.
- ATP + L-Glutamate + H+ ⇌ ADP + L-Glutamyl 1-phosphate in the cytosol. ATP:L-glutamate 1-phosphotransferase (EC 2.7.2.13), encoded by 1590_._290_._peg_._1728.
- 41.2914 ATP + 0.00793966 NAD + 0.00793966 NADP + 0.00793966 CoA + 0.00793966 FAD + 0.00793966 Pyridoxal phosphate + 0.00793966 S-Adenosyl-L-methionine + 0.261005 L-Glutamate + 0.00793966 Heme + 0.00793966 Mn2+ + 0.409331 Glycine + 0.00793966 Zn2+ + 0.267561 L-Alanine + 0.0424026 GTP + 0.323695 L-Lysine + 0.148326 L-Aspartate + 0.00793966 GSH + 0.00793966 Sulfate + 0.193398 L-Arginine + 0.0261242 CTP + 0.261005 L-Glutamine + 0.216753 L-Serine + 0.00793966 TPP + 0.00793966 Cu2+ + 0.113498 L-Methionine + 0.0282247 UTP + 0.00793966 Ca2+ + 0.0544956 L-Tryptophan + 0.176189 L-Phenylalanine + 41.257 H+ + 0.11104 L-Tyrosine + 0.056954 L-Cysteine + 0.00793966 Tetrahydrofolate + 0.00793966 Cl- + 0.34746 L-Leucine + 0.0149156 dATP + 0.00793966 Putrescine + 0.0819482 L-Histidine + 0.161028 L-Proline + 0.148326 L-Asparagine + 0.00793966 Co2+ + 0.307716 L-Valine + 0.186842 L-Threonine + 0.00793966 Calomide + 0.00793966 10-Formyltetrahydrofolate + 0.00793966 K+ + 0.00793966 Riboflavin + 0.0119593 dGTP + 0.00793966 Mg + 0.00793966 Spermidine + 0.270429 L-Isoleucine + 0.00793966 5-Methyltetrahydrofolate + 0.0119593 dCTP + 0.0149156 TTP + 0.00793966 Siroheme + 0.00180606 Bactoprenyl diphosphate + 0.00793966 Fe2+ + 0.00793966 fe3 + 0.00180606 tcam + 0.00793966 ACP + 0.00793966 2-Demethylmenaquinone 8 + 0.00793966 Menaquinone 8 + 0.00858713 phosphatidylethanolamine dioctadecanoyl + 0.00858713 Phosphatidylglycerol dioctadecanoyl + 0.00793966 Ubiquinone-8 + 0.00180606 Peptidoglycan polymer (n subunits) + 0.00180606 glycerol teichoic acid (n=45), linked, unsubstituted + 0.00180606 glycerol teichoic acid (n=45), linked, D-ala substituted + 0.00180606 glycerol teichoic acid (n=45), linked, glucose substituted + 0.00858713 Diisoheptadecanoylphosphatidylethanolamine + 0.00858713 Dianteisoheptadecanoylphosphatidylethanolamine + 0.00858713 Diisoheptadecanoylphosphatidylglycerol + 0.00858713 Dianteisoheptadecanoylphosphatidylglycerol + 0.00180606 Stearoyllipoteichoic acid (n=24), linked, unsubstituted + 0.00180606 Isoheptadecanoyllipoteichoic acid (n=24), linked, unsubstituted + 0.00180606 Anteisoheptadecanoyllipoteichoic acid (n=24), linked, unsubstituted + 0.00180606 Stearoyllipoteichoic acid (n=24), linked, glucose substituted + 0.00180606 Isoheptadecanoyllipoteichoic acid (n=24), linked, glucose substituted + 0.00180606 Anteisoheptadecanoyllipoteichoic acid (n=24), linked, glucose substituted + 0.00180606 Stearoyllipoteichoic acid (n=24), linked, N-acetyl-D-glucosamine + 0.00180606 Isoheptadecanoyllipoteichoic acid (n=24), linked, N-acetyl-D-glucosamine + 0.00180606 Anteisoheptadecanoyllipoteichoic acid (n=24), linked, N-acetyl-D-glucosamine + 0.00180606 Stearoyllipoteichoic acid (n=24), linked, D-alanine substituted + 0.00180606 Isoheptadecanoyllipoteichoic acid (n=24), linked, D-alanine substituted + 0.00180606 Anteisoheptadecanoyllipoteichoic acid (n=24), linked, D-alanine substituted + 0.00858713 Stearoylcardiolipin (B. subtilis) + 0.00858713 Isoheptadecanoylcardiolipin (B. subtilis) + 0.00858713 Anteisoheptadecanoylcardiolipin (B. subtilis) + Protein biosynthesis + DNA replication + RNA transcription → 45.354 H2O + 41.257 ADP + 41.2491 Phosphate + 0.184896 PPi + 0.00793966 Dimethylbenzimidazole + 0.00793966 Cobinamide + Biomass + 0.00793966 apo-ACP + 0.00722423 Peptidoglycan polymer (n-1 subunits) in the cytosol. GramPositiveBiomass auto biomass, no gene assigned.
- Prenol-45n teichoic acid-glucose substituted + Peptidoglycan polymer (n-1 subunits) ⇌ H+ + Undecaprenylphosphate + glycerol teichoic acid (n=45), linked, glucose substituted in the cytosol. Teichoic acid (glucose substituted) export (EC 3.6.3.40), encoded by 1590_._290_._peg_._362 and 1590_._290_._peg_._363.
- Prenol-45n teichoic acid + Peptidoglycan polymer (n-1 subunits) ⇌ H+ + Undecaprenylphosphate + glycerol teichoic acid (n=45), linked, unsubstituted in the cytosol. Teichoic acid (unsubstituted) export (EC 3.6.3.40), encoded by 1590_._290_._peg_._362 and 1590_._290_._peg_._363.
- Prenol-45n teichoic acid-alanine substituted + Peptidoglycan polymer (n-1 subunits) ⇌ H+ + Undecaprenylphosphate + glycerol teichoic acid (n=45), linked, D-ala substituted in the cytosol. Teichoic acid (D-alanine substituted) export (EC 3.6.3.40), encoded by 1590_._290_._peg_._362 and 1590_._290_._peg_._363.
- Undecaprenyl-diphospho-N-acetylmuramoyl--N-acetylglucosamine-L-ala-D-glu-meso-2-6-diaminopimeloyl-D-ala-D-ala + Peptidoglycan polymer (n-1 subunits) ⇌ Bactoprenyl diphosphate + Peptidoglycan polymer (n subunits) in the cytosol. Peptidoglycan subunit synthesis, encoded by 1590_._290_._peg_._1249 or 1590_._290_._peg_._749.
- H2O + ala-L-Thr-L ⇌ L-Alanine + L-Threonine in the cytosol. methionyl aminopeptidase, encoded by 1590_._290_._peg_._280 or 1590_._290_._peg_._1109.
- H2O + Ala-Gln ⇌ L-Alanine + L-Glutamine in the cytosol. aminopeptidase (EC 3.4.13.18), encoded by 1590_._290_._peg_._280 or 1590_._290_._peg_._1109.
- H2O + ala-L-asp-L ⇌ L-Alanine + L-Aspartate in the cytosol. aminopeptidase (EC 3.4.13.18), encoded by 1590_._290_._peg_._280 or 1590_._290_._peg_._1109.
- H2O + Ala-His ⇌ L-Alanine + L-Histidine in the cytosol. aminopeptidase (EC 3.4.13.18), encoded by 1590_._290_._peg_._280 or 1590_._290_._peg_._1109.
- H2O + H+ + met-L-ala-L ⇌ L-Alanine + L-Methionine in the cytosol. methionyl aminopeptidase, encoded by 1590_._290_._peg_._280 or 1590_._290_._peg_._1109.
- H2O + Gly-Met ⇌ Glycine + L-Methionine in the cytosol. aminopeptidase (EC 3.4.13.18), encoded by 1590_._290_._peg_._280 or 1590_._290_._peg_._1109.
- H2O + Gly-Leu ⇌ Glycine + L-Leucine in the cytosol. Gly-Leu aminopeptidase (EC 3.4.11.2), encoded by 1590_._290_._peg_._280 or 1590_._290_._peg_._1109.
- H2O + gly-asn-L ⇌ Glycine + L-Asparagine in the cytosol. methionyl aminopeptidase, encoded by 1590_._290_._peg_._280 or 1590_._290_._peg_._1109.
- H2O + 2 NAD + L-Histidinol ⇌ 2 NADH + 3 H+ + L-Histidine in the cytosol. L-Histidinol:NAD+ oxidoreductase (EC 1.1.1.23), encoded by 1590_._290_._peg_._2364.
- ATP + L-Tyrosine + L-Cysteine + 1-deoxy-D-xylulose5-phosphate → H2O + CO2 + PPi + AMP + L-Alanine + 2 H+ + 4-Methyl-5--2-phosphoethyl-thiazole + 4-Hydroxy-benzylalcohol in the cytosol. thiazole phosphate synthesis, encoded by 1590_._290_._peg_._2293.
- Succinate + H+ + Cystathionine ⇌ L-Cysteine + O-Succinyl-L-homoserine in the cytosol. O-Succinyl-L-homoserine succinate-lyase (adding cysteine) (EC 2.5.1.48), encoded by 1590_._290_._peg_._2818.
- H2O + O-Acylcarnitine ⇌ Carboxylic acid + H+ + Carnitine in the cytosol. O-Acylcarnitine acylhydrolase (EC 3.1.1.28), encoded by 1590_._290_._peg_._2330.
- H2O + Amide ⇌ NH3 + Carboxylic acid in the cytosol. rxn07056 (EC 3.5.1.1, 3.5.1.12, 3.5.1.19), encoded by 1590_._290_._peg_._115 or 1590_._290_._peg_._2353 or 1590_._290_._peg_._2628 or 1590_._290_._peg_._2748.
- 24 UDP-glucose + Palmitoyllipoteichoic acid (n=24), linked, unsubstituted ⇌ 24 UDP + Palmitoyllipoteichoic acid (n=24), linked, glucose substituted in the cytosol. palmitoyl-lipoteichoic acid synthesis (n=24), linked, glucose substituted (EC 2.4.1.52), encoded by 1590_._290_._peg_._670 or 1590_._290_._peg_._671 or 1590_._290_._peg_._672 or 1590_._290_._peg_._935.
- CoA + Myristoyl-ACP ⇌ Myristoyl-CoA + ACP in the cytosol. [Acyl-carrier-protein] acetyltransferase, encoded by 1590_._290_._peg_._1181.
- CoA + H+ + Octodecanoyl-ACP ⇌ strcoa + ACP in the cytosol. stearyl-ACP:[acyl-carrier-protein] transferase (EC 2.3.1.3), encoded by 1590_._290_._peg_._1181.
- CoA + 2 H+ + 13-methyl-tetra-decanoyl-ACP ⇌ fa3coa + ACP in the cytosol. 13-methyl-tetra-decanoyl-ACP:[acyl-carrier-protein] transferase (EC 2.3.1.0), encoded by 1590_._290_._peg_._1181.
- 2-Methylbutyryl-CoA + ACP ⇌ CoA + H+ + 2-methylbutyryl-ACP in the cytosol. 2-methylbutanoyl-CoA:[acyl-carrier-protein] transferase (EC 2.3.1.0), encoded by 1590_._290_._peg_._1181.
- Malonyl-acyl-carrierprotein- + 2-methylbutyryl-ACP → CO2 + ACP + 4-methyl-3-oxo-hexanoyl-ACP in the cytosol. 4-methyl-3-oxo-hexanoyl-ACP:malonyl-[acyl-carrier-protein] C-acyltransferase (decarboxylating) (EC 2.3.1.0), encoded by (1590_._290_._peg_._1179 or 1590_._290_._peg_._794) and 1590_._290_._peg_._1183.
- Isobutyryl-CoA + ACP ⇌ CoA + H+ + isobutyryl-ACP in the cytosol. 2-methylpropionyl-CoA:[acyl-carrier-protein] transferase (EC 2.3.1.0), encoded by 1590_._290_._peg_._1181.
- Malonyl-acyl-carrierprotein- + isobutyryl-ACP → CO2 + ACP + 4-methyl-3-oxo-pentanoyl-ACP in the cytosol. 2-methylpropionyl-ACP:malonyl-[acyl-carrier-protein] C-acyltransferase (decarboxylating) (EC 2.3.1.0), encoded by (1590_._290_._peg_._1179 or 1590_._290_._peg_._794) and 1590_._290_._peg_._1183.
- CoA + 2 H+ + 14-methyl-hexa-decanoyl-ACP ⇌ fa12coa + ACP in the cytosol. 14-methyl-hexa-decanoyl-ACP:[acyl-carrier-protein] transferase (EC 2.3.1.0), encoded by 1590_._290_._peg_._1181.
- fa12coa + 1-anteisoheptadecanoyl-sn-glycerol 3-phosphate → CoA + H+ + 1,2-dianteisoheptadecanoyl-sn-glycerol 3-phosphate in the cytosol. anteisoheptadecanoyl-1-acylglycerol-3-phosphate O-acyltransferase (EC 2.3.1.51), no gene assigned.
- CTP + 1,2-dianteisoheptadecanoyl-sn-glycerol 3-phosphate ⇌ PPi + H+ + CDP-1,2-dianteisoheptadecanoylglycerol in the cytosol. anteisoheptadecanoyl-phosphatidate cytidylyltransferase (EC 2.7.7.41), encoded by 1590_._290_._peg_._2131.
- Glycerol-3-phosphate + CDP-1,2-dianteisoheptadecanoylglycerol ⇌ CMP + Dianteisoheptadecanoylphosphatidylglycerophosphate in the cytosol. anteisoheptadecanoyl-CDPdiacylglycerol:sn-glycerol-3-phosphate 3-phosphatidyltransferase (EC 2.7.8.5), encoded by 1590_._290_._peg_._2514.
- H2O + Dianteisoheptadecanoylphosphatidylglycerophosphate → Phosphate + H+ + Dianteisoheptadecanoylphosphatidylglycerol in the cytosol. anteisoheptadecanoyl-Phosphatidylglycerophosphate phosphohydrolase (EC 3.1.3.27), no gene assigned.
- 2 Dianteisoheptadecanoylphosphatidylglycerol → Glycerol + Anteisoheptadecanoylcardiolipin (B. subtilis) in the cytosol. anteisoheptadecanoyl-cardiolipin synthase, no gene assigned.
- H2O + Glycerophosphoglycerol ⇌ H+ + Glycerol-3-phosphate + Glycerol in the cytosol. Glycerophosphodiester phosphodiesterase (Glycerophosphoglycerol) (EC 3.1.4.46), encoded by 1590_._290_._peg_._1094 or 1590_._290_._peg_._2345 or 1590_._290_._peg_._687.
- Glycerol-3-phosphate + CDP-1,2-diisopentadecanoylglycerol ⇌ CMP + Diisopentadecanoylphosphatidylglycerophosphate in the cytosol. isopentadecanoyl-CDPdiacylglycerol:sn-glycerol-3-phosphate 3-phosphatidyltransferase (EC 2.7.8.5), encoded by 1590_._290_._peg_._2514.
- Glycerol-3-phosphate + CDP-1,2-dianteisopentadecanoylglycerol ⇌ CMP + Dianteisopentadecanoylphosphatidylglycerophosphate in the cytosol. anteisopentadecanoyl-CDPdiacylglycerol:sn-glycerol-3-phosphate 3-phosphatidyltransferase (EC 2.7.8.5), encoded by 1590_._290_._peg_._2514.
- Glycerol-3-phosphate + CDP-1,2-dihexadecanoylglycerol ⇌ CMP + Phosphatidylglycerophosphate dihexadecanoyl in the cytosol. Phosphatidylglycerol synthase (n-C16:0) (EC 2.7.8.5), encoded by 1590_._290_._peg_._2514.
- Glycerol-3-phosphate + CDP-1,2-dioctadec-11-enoylglycerol ⇌ CMP + Phosphatidylglycerophosphate dioctadec-11-enoyl in the cytosol. Phosphatidylglycerol synthase (n-C18:1) (EC 2.7.8.5), encoded by 1590_._290_._peg_._2514.
- Glycerol-3-phosphate + CDP-1,2-diisohexadecanoylglycerol ⇌ CMP + Diisohexadecanoylphosphatidylglycerophosphate in the cytosol. isohexadecanoyl-CDPdiacylglycerol:sn-glycerol-3-phosphate 3-phosphatidyltransferase (EC 2.7.8.5), encoded by 1590_._290_._peg_._2514.
- Glycerol-3-phosphate + CDP-1,2-dioctadecanoylglycerol ⇌ CMP + Phosphatidylglycerophosphate dioctadecanoyl in the cytosol. Phosphatidylglycerol synthase (n-C18:0) (EC 2.7.8.5), encoded by 1590_._290_._peg_._2514.
- Glycerol-3-phosphate + CDP-1,2-ditetradec-7-enoylglycerol ⇌ CMP + Phosphatidylglycerophosphate ditetradec-7-enoyl in the cytosol. Phosphatidylglycerol synthase (n-C14:1) (EC 2.7.8.5), encoded by 1590_._290_._peg_._2514.
- Glycerol-3-phosphate + CDP-1,2-ditetradecanoylglycerol ⇌ CMP + Phosphatidylglycerophosphate ditetradecanoyl in the cytosol. Phosphatidylglycerol synthase (n-C14:0) (EC 2.7.8.5), encoded by 1590_._290_._peg_._2514.
- Glycerol-3-phosphate + CDP-1,2-diisoheptadecanoylglycerol ⇌ CMP + Diisoheptadecanoylphosphatidylglycerophosphate in the cytosol. isoheptadecanoyl-CDPdiacylglycerol:sn-glycerol-3-phosphate 3-phosphatidyltransferase (EC 2.7.8.5), encoded by 1590_._290_._peg_._2514.
- H2O + Diisoheptadecanoylphosphatidylglycerophosphate → Phosphate + H+ + Diisoheptadecanoylphosphatidylglycerol in the cytosol. isoheptadecanoyl-Phosphatidylglycerophosphate phosphohydrolase (EC 3.1.3.27), no gene assigned.
- 2 Diisoheptadecanoylphosphatidylglycerol → Glycerol + Isoheptadecanoylcardiolipin (B. subtilis) in the cytosol. isoheptadecanoyl-cardiolipin synthase, no gene assigned.
- Glycerol-3-phosphate + CDP-1,2-diisotetradecanoylglycerol ⇌ CMP + Diisotetradecanoylphosphatidylglycerophosphate in the cytosol. isotetradecanoyl-CDPdiacylglycerol:sn-glycerol-3-phosphate 3-phosphatidyltransferase (EC 2.7.8.5), encoded by 1590_._290_._peg_._2514.
- Glycerol-3-phosphate + CDP-1,2-didodecanoylglycerol ⇌ CMP + Phosphatidylglycerophosphate didodecanoyl in the cytosol. Phosphatidylglycerol synthase (n-C12:0) (EC 2.7.8.5), encoded by 1590_._290_._peg_._2514.
- Glycerol-3-phosphate + CDP-1,2-dihexadec-9-enoylglycerol ⇌ CMP + Phosphatidylglycerophosphate dihexadec-9-enoyl in the cytosol. Phosphatidylglycerol synthase (n-C16:1) (EC 2.7.8.5), encoded by 1590_._290_._peg_._2514.
- 2 H+ + Glycerol-3-phosphate + ocdca → H2O + 2-octadecanoyl-sn-glycerol 3-phosphate in the cytosol. Lysophospholipase L2 (2-acylglycerophosphotidate, n-C18:0) (EC 3.1.1.5), no gene assigned.
- H+ + ocdca + 2-octadecanoyl-sn-glycerol 3-phosphate → H2O + 1,2-dioctadecanoyl-sn-glycerol 3-phosphate in the cytosol. Phospholipase A1 (phosphatidate, n-C18:0) (periplasm) (EC 3.1.1.32), no gene assigned.
- CTP + 1,2-dioctadecanoyl-sn-glycerol 3-phosphate ⇌ PPi + H+ + CDP-1,2-dioctadecanoylglycerol in the cytosol. CDP-diacylglycerol synthetase (n-C18:0) (EC 2.7.7.41), encoded by 1590_._290_._peg_._2131.
- ADP + 1,2-dioctadecanoyl-sn-glycerol 3-phosphate → ATP + 1,2-Diacyl-sn-glycerol dioctadecanoyl in the cytosol. diacylglycerol kinase (n-C18:0) (EC 2.7.1.107), no gene assigned.
- UDP-glucose + 1,2-Diacyl-sn-glycerol dioctadecanoyl → UDP + Monoglucosyl-1,2 distearoylglycerol in the cytosol. stearoyl-UDP-glucosyltransferase (monoglucosyl), no gene assigned.
- UDP-glucose + Monoglucosyl-1,2 distearoylglycerol → UDP + Diglucosyl-1,2 distearoylglycerol in the cytosol. stearoyl-UDP-glucosyltransferase (diglucosyl), no gene assigned.
- 24 CDPglycerol + Diglucosyl-1,2 distearoylglycerol → 24 CMP + 24 H+ + Stearoyllipoteichoic acid (n=24), linked, unsubstituted in the cytosol. stearoyl-lipoteichoic acid synthesis (n=24), linked, unsubstituted (EC 2.7.8.12), no gene assigned.
- 24 UDP-glucose + Stearoyllipoteichoic acid (n=24), linked, unsubstituted ⇌ 24 UDP + Stearoyllipoteichoic acid (n=24), linked, glucose substituted in the cytosol. stearoyl-lipoteichoic acid synthesis (n=24), linked, glucose substituted (EC 2.4.1.52), encoded by 1590_._290_._peg_._670 or 1590_._290_._peg_._671 or 1590_._290_._peg_._672 or 1590_._290_._peg_._935.
- 24 ATP + 24 D-Alanine + Stearoyllipoteichoic acid (n=24), linked, unsubstituted → 24 PPi + 24 AMP + 48 H+ + Stearoyllipoteichoic acid (n=24), linked, D-alanine substituted in the cytosol. stearoyl-lipoteichoic acid synthesis (n=24), unlinked, D-alanine substituted, encoded by 1590_._290_._peg_._2101.
- 24 UDP-N-acetylglucosamine + Stearoyllipoteichoic acid (n=24), linked, unsubstituted → 24 UDP + Stearoyllipoteichoic acid (n=24), linked, N-acetyl-D-glucosamine in the cytosol. stearoyl-lipoteichoic acid synthesis (n=24), linked, N-acetylglucosamine substituted (EC 2.7.8.-), no gene assigned.
- Glycerol-3-phosphate + fa11coa → CoA + 1-isoheptadecanoyl-sn-glycerol 3-phosphate in the cytosol. isoheptadecanoyl-glycerol-3-phosphate O-acyltransferase (EC 2.3.1.15), no gene assigned.
- fa11coa + 1-isoheptadecanoyl-sn-glycerol 3-phosphate → CoA + H+ + 1,2-diisoheptadecanoyl-sn-glycerol 3-phosphate in the cytosol. isoheptadecanoyl-1-acylglycerol-3-phosphate O-acyltransferase (EC 2.3.1.51), no gene assigned.
- CTP + 1,2-diisoheptadecanoyl-sn-glycerol 3-phosphate ⇌ PPi + H+ + CDP-1,2-diisoheptadecanoylglycerol in the cytosol. isoheptadecanoyl-phosphatidate cytidylyltransferase (EC 2.7.7.41), encoded by 1590_._290_._peg_._2131.
- L-Serine + CDP-1,2-diisoheptadecanoylglycerol → CMP + 2 H+ + Diisoheptadecanoylphosphatidylserine in the cytosol. isoheptadecanoyl-CDPdiacylglycerol-serine O-phosphatidyltransferase (EC 2.7.8.8), no gene assigned.
- 2 H+ + Diisoheptadecanoylphosphatidylserine → CO2 + Diisoheptadecanoylphosphatidylethanolamine in the cytosol. isoheptadecanoyl-phosphatidylserine decarboxylase (EC 4.1.1.65), no gene assigned.
- ADP + 1,2-diisoheptadecanoyl-sn-glycerol 3-phosphate → ATP + 1,2-Diisoheptadecanoyl-sn-glycerol in the cytosol. isoheptadecanoyl-Diacylglycerol kinase (EC 2.7.1.107), no gene assigned.
- UDP-glucose + 1,2-Diisoheptadecanoyl-sn-glycerol → UDP + Monoglucosyl-1,2 diisoheptadecanoylglycerol in the cytosol. isoheptadecanoyl-UDP-glucosyltransferase (monoglucosyl), no gene assigned.
- UDP-glucose + Monoglucosyl-1,2 diisoheptadecanoylglycerol → UDP + Diglucosyl-1,2 diisoheptadecanoylglycerol in the cytosol. isoheptadecanoyl-UDP-glucosyltransferase (diglucosyl), no gene assigned.
- 24 CDPglycerol + Diglucosyl-1,2 diisoheptadecanoylglycerol → 24 CMP + 24 H+ + Isoheptadecanoyllipoteichoic acid (n=24), linked, unsubstituted in the cytosol. isoheptadecanoyl-lipoteichoic acid synthesis (n=24), linked, unsubstituted (EC 2.7.8.12), no gene assigned.
- 24 UDP-glucose + Isoheptadecanoyllipoteichoic acid (n=24), linked, unsubstituted ⇌ 24 UDP + Isoheptadecanoyllipoteichoic acid (n=24), linked, glucose substituted in the cytosol. isoheptadecanoyl-lipoteichoic acid synthesis (n=24), linked, glucose substituted (EC 2.4.1.52), encoded by 1590_._290_._peg_._670 or 1590_._290_._peg_._671 or 1590_._290_._peg_._672 or 1590_._290_._peg_._935.
- 24 ATP + 24 D-Alanine + Isoheptadecanoyllipoteichoic acid (n=24), linked, unsubstituted → 24 PPi + 24 AMP + 48 H+ + Isoheptadecanoyllipoteichoic acid (n=24), linked, D-alanine substituted in the cytosol. isoheptadecanoyl-lipoteichoic acid synthesis (n=24), unlinked, D-alanine substituted, encoded by 1590_._290_._peg_._2101.
- 24 UDP-N-acetylglucosamine + Isoheptadecanoyllipoteichoic acid (n=24), linked, unsubstituted → 24 UDP + Isoheptadecanoyllipoteichoic acid (n=24), linked, N-acetyl-D-glucosamine in the cytosol. isoheptadecanoyl-lipoteichoic acid synthesis (n=24), linked, N-acetylglucosamine substituted (EC 2.7.8.-), no gene assigned.
- Glycerol-3-phosphate + fa12coa → CoA + 1-anteisoheptadecanoyl-sn-glycerol 3-phosphate in the cytosol. anteisoheptadecanoyl-glycerol-3-phosphate O-acyltransferase (EC 2.3.1.15), no gene assigned.
- L-Serine + CDP-1,2-dianteisoheptadecanoylglycerol → CMP + 2 H+ + Dianteisoheptadecanoylphosphatidylserine in the cytosol. anteisoheptadecanoyl-CDPdiacylglycerol-serine O-phosphatidyltransferase (EC 2.7.8.8), no gene assigned.
- 2 H+ + Dianteisoheptadecanoylphosphatidylserine → CO2 + Dianteisoheptadecanoylphosphatidylethanolamine in the cytosol. anteisoheptadecanoyl-phosphatidylserine decarboxylase (EC 4.1.1.65), no gene assigned.
- ADP + 1,2-dianteisoheptadecanoyl-sn-glycerol 3-phosphate → ATP + 1,2-Dianteisoheptadecanoyl-sn-glycerol in the cytosol. anteisoheptadecanoyl-Diacylglycerol kinase (EC 2.7.1.107), no gene assigned.
- UDP-glucose + 1,2-Dianteisoheptadecanoyl-sn-glycerol → UDP + Monoglucosyl-1,2 dianteisoheptadecanoylglycerol in the cytosol. anteisoheptadecanoyl-UDP-glucosyltransferase (monoglucosyl), no gene assigned.
- UDP-glucose + Monoglucosyl-1,2 dianteisoheptadecanoylglycerol → UDP + Diglucosyl-1,2 dianteisoheptadecanoylglycerol in the cytosol. anteisoheptadecanoyl-UDP-glucosyltransferase (diglucosyl), no gene assigned.
- 24 CDPglycerol + Diglucosyl-1,2 dianteisoheptadecanoylglycerol → 24 CMP + 24 H+ + Anteisoheptadecanoyllipoteichoic acid (n=24), linked, unsubstituted in the cytosol. anteisoheptadecanoyl-lipoteichoic acid synthesis (n=24), linked, unsubstituted (EC 2.7.8.12), no gene assigned.
- 24 UDP-glucose + Anteisoheptadecanoyllipoteichoic acid (n=24), linked, unsubstituted ⇌ 24 UDP + Anteisoheptadecanoyllipoteichoic acid (n=24), linked, glucose substituted in the cytosol. anteisoheptadecanoyl-lipoteichoic acid synthesis (n=24), linked, glucose substituted (EC 2.4.1.52), encoded by 1590_._290_._peg_._670 or 1590_._290_._peg_._671 or 1590_._290_._peg_._672 or 1590_._290_._peg_._935.
- 24 ATP + 24 D-Alanine + Anteisoheptadecanoyllipoteichoic acid (n=24), linked, unsubstituted → 24 PPi + 24 AMP + 48 H+ + Anteisoheptadecanoyllipoteichoic acid (n=24), linked, D-alanine substituted in the cytosol. anteisoheptadecanoyl-lipoteichoic acid synthesis (n=24), unlinked, D-alanine substituted, encoded by 1590_._290_._peg_._2101.
- 24 UDP-N-acetylglucosamine + Anteisoheptadecanoyllipoteichoic acid (n=24), linked, unsubstituted → 24 UDP + Anteisoheptadecanoyllipoteichoic acid (n=24), linked, N-acetyl-D-glucosamine in the cytosol. anteisoheptadecanoyl-lipoteichoic acid synthesis (n=24), linked, N-acetylglucosamine substituted (EC 2.7.8.-), no gene assigned.
- CoA + 2 H+ + 12-methyl-tetra-decanoyl-ACP ⇌ fa4coa + ACP in the cytosol. 12-methyl-tetra-decanoyl-ACP:[acyl-carrier-protein] transferase (EC 2.3.1.0), encoded by 1590_._290_._peg_._1181.
- CoA + 2 H+ + 12-methyl-tridecanoyl-ACP ⇌ fa1coa + ACP in the cytosol. 12-methyl-tridecanoyl-ACP:[acyl-carrier-protein] transferase (EC 2.3.1.0), encoded by 1590_._290_._peg_._1181.
- CoA + 2 H+ + 15-methyl-hexa-decanoyl-ACP ⇌ fa11coa + ACP in the cytosol. 15-methyl-hexa-decanoyl-ACP:[acyl-carrier-protein] transferase (EC 2.3.1.0), encoded by 1590_._290_._peg_._1181.
- CoA + 2 H+ + 14-methyl-pentadecanoyl-ACP ⇌ fa6coa + ACP in the cytosol. 14-methyl-pentadecanoyl-ACP:[acyl-carrier-protein] transferase (EC 2.3.1.0), encoded by 1590_._290_._peg_._1181.
- Isovaleryl-CoA + ACP ⇌ CoA + H+ + isovaleryl-ACP in the cytosol. 3-methylbutanoyl-CoA:[acyl-carrier-protein] transferase (EC 2.3.1.0), encoded by 1590_._290_._peg_._1181.
- Malonyl-acyl-carrierprotein- + isovaleryl-ACP → CO2 + ACP + 5-methyl-3-oxo-hexanoyl-ACP in the cytosol. 3-methylbutanoyl-ACP:malonyl-[acyl-carrier-protein] C-acyltransferase (decarboxylating) (EC 2.3.1.0), encoded by (1590_._290_._peg_._1179 or 1590_._290_._peg_._794) and 1590_._290_._peg_._1183.
- NADPH + H+ + 5-methyl-3-oxo-hexanoyl-ACP → NADP + 5-methyl-3-hydroxy-hexanoyl-ACP in the cytosol. 5-methyl-3-oxo-hexanoyl-ACP:NADP+ oxidoreductase (EC 1.1.1.0), no gene assigned.
- 5-methyl-3-hydroxy-hexanoyl-ACP → H2O + 5-methyl-trans-hex-2-enoyl-ACP in the cytosol. 5-methyl-3-hydroxy-hexanoyl-ACP hydro-lyase (EC 4.2.1.0), no gene assigned.
- NADH + H+ + 5-methyl-trans-hex-2-enoyl-ACP → NAD + 5-methyl-hexanoyl-ACP in the cytosol. 5-methyl-trans-hex-2-enoyl-ACP:NAD+ oxidoreductase (A-specific) (EC 1.3.1.0), encoded by 1590_._290_._peg_._1189.
- Malonyl-acyl-carrierprotein- + 5-methyl-hexanoyl-ACP → CO2 + ACP + 7-methyl-3-oxo-octanoyl-ACP in the cytosol. 5-methyl-hexanoyl-ACP:malonyl-[acyl-carrier-protein] C-acyltransferase (decarboxylating) (EC 2.3.1.0), encoded by (1590_._290_._peg_._1179 or 1590_._290_._peg_._794) and 1590_._290_._peg_._1183.
- NADPH + H+ + 7-methyl-3-oxo-octanoyl-ACP → NADP + 7-methyl-3-hydroxy-octanoyl-ACP in the cytosol. 7-methyl-3-oxo-octanoyl-ACP:NADP+ oxidoreductase (EC 1.1.1.0), no gene assigned.
- 7-methyl-3-hydroxy-octanoyl-ACP → H2O + 7-methyl-trans-oct-2-enoyl-ACP in the cytosol. 7-methyl-3-hydroxy-octanoyl-ACP hydro-lyase (EC 4.2.1.0), no gene assigned.
- NADH + H+ + 7-methyl-trans-oct-2-enoyl-ACP → NAD + 7-methyl-octanoyl-ACP in the cytosol. 7-methyl-trans-oct-2-enoyl-ACP:NAD+ oxidoreductase (A-specific) (EC 1.3.1.0), encoded by 1590_._290_._peg_._1189.
- Malonyl-acyl-carrierprotein- + 7-methyl-octanoyl-ACP → CO2 + ACP + 9-methyl-3-oxo-decanoyl-ACP in the cytosol. 7-methyl-octanoyl-ACP:malonyl-[acyl-carrier-protein] C-acyltransferase (decarboxylating) (EC 2.3.1.0), encoded by (1590_._290_._peg_._1179 or 1590_._290_._peg_._794) and 1590_._290_._peg_._1183.
- NADPH + H+ + 9-methyl-3-oxo-decanoyl-ACP → NADP + 9-methyl-3-hydroxy-decanoyl-ACP in the cytosol. 9-methyl-3-oxo-decanoyl-ACP:NADP+ oxidoreductase (EC 1.1.1.0), no gene assigned.
- 9-methyl-3-hydroxy-decanoyl-ACP → H2O + 9-methyl-trans-dec-2-enoyl-ACP in the cytosol. 9-methyl-3-hydroxy-decanoyl-ACP hydro-lyase (EC 4.2.1.0), no gene assigned.
- NADH + H+ + 9-methyl-trans-dec-2-enoyl-ACP → NAD + 9-methyl-decanoyl-ACP in the cytosol. 9-methyl-trans-dec-2-enoyl-ACP:NAD+ oxidoreductase (A-specific) (EC 1.3.1.0), encoded by 1590_._290_._peg_._1189.
- Malonyl-acyl-carrierprotein- + 9-methyl-decanoyl-ACP → CO2 + ACP + 11-methyl-3-oxo-dodecanoyl-ACP in the cytosol. 9-methyl-decanoyl-ACP:malonyl-[acyl-carrier-protein] C-acyltransferase (decarboxylating) (EC 2.3.1.0), encoded by (1590_._290_._peg_._1179 or 1590_._290_._peg_._794) and 1590_._290_._peg_._1183.
- NADPH + H+ + 11-methyl-3-oxo-dodecanoyl-ACP → NADP + 11-methyl-3-hydroxy-dodecanoyl-ACP in the cytosol. 11-methyl-3-oxo-dodecanoyl-ACP:NADP+ oxidoreductase (EC 1.1.1.0), no gene assigned.
- 11-methyl-3-hydroxy-dodecanoyl-ACP → H2O + 11-methyl-trans-dodec-2-enoyl-ACP in the cytosol. 11-methyl-3-hydroxy-dodecanoyl-ACP hydro-lyase (EC 4.2.1.0), no gene assigned.
- NADH + H+ + 11-methyl-trans-dodec-2-enoyl-ACP → NAD + 11-methyl-dodecanoyl-ACP in the cytosol. 11-methyl-trans-dodec-2-enoyl-ACP:NAD+ oxidoreductase (A-specific) (EC 1.3.1.0), encoded by 1590_._290_._peg_._1189.
- Malonyl-acyl-carrierprotein- + 11-methyl-dodecanoyl-ACP → CO2 + ACP + 13-methyl-3-oxo-tetra-decanoyl-ACP in the cytosol. 11-methyl-dodecanoyl-ACP:malonyl-[acyl-carrier-protein] C-acyltransferase (decarboxylating) (EC 2.3.1.0), encoded by (1590_._290_._peg_._1179 or 1590_._290_._peg_._794) and 1590_._290_._peg_._1183.
- NADPH + H+ + 13-methyl-3-oxo-tetra-decanoyl-ACP → NADP + 13-methyl-3-hydroxy-tetra-decanoyl-ACP in the cytosol. 13-methyl-3-oxo-tetra-decanoyl-ACP:NADP+ oxidoreductase (EC 1.1.1.0), no gene assigned.
- 13-methyl-3-hydroxy-tetra-decanoyl-ACP → H2O + 13-methyl-trans-tetra-dec-2-enoyl-ACP in the cytosol. 13-methyl-3-hydroxy-tetra-decanoyl-ACP hydro-lyase (EC 4.2.1.0), no gene assigned.
- NADH + H+ + 13-methyl-trans-tetra-dec-2-enoyl-ACP → NAD + 13-methyl-tetra-decanoyl-ACP in the cytosol. 13-methyl-trans-tetra-dec-2-enoyl-ACP:NAD+ oxidoreductase (A-specific) (EC 1.3.1.0), encoded by 1590_._290_._peg_._1189.
- Malonyl-acyl-carrierprotein- + 13-methyl-tetra-decanoyl-ACP → CO2 + ACP + 15-methyl-3-oxo-hexa-decanoyl-ACP in the cytosol. 13-methyl-tetra-decanoyl-ACP:malonyl-[acyl-carrier-protein] C-acyltransferase (decarboxylating) (EC 2.3.1.0), encoded by (1590_._290_._peg_._1179 or 1590_._290_._peg_._794) and 1590_._290_._peg_._1183.
- NADPH + H+ + 15-methyl-3-oxo-hexa-decanoyl-ACP → NADP + 15-methyl-3-hydroxy-hexa-decanoyl-ACP in the cytosol. 15-methyl-3-oxo-hexa-decanoyl-ACP:NADP+ oxidoreductase (EC 1.1.1.0), no gene assigned.
- 15-methyl-3-hydroxy-hexa-decanoyl-ACP → H2O + 15-methyl-trans-hexa-dec-2-enoyl-ACP in the cytosol. 15-methyl-3-hydroxy-hexa-decanoyl-ACP hydro-lyase (EC 4.2.1.0), no gene assigned.
- NADH + H+ + 15-methyl-trans-hexa-dec-2-enoyl-ACP → NAD + 15-methyl-hexa-decanoyl-ACP in the cytosol. 15-methyl-trans-hexa-dec-2-enoyl-ACP:NAD+ oxidoreductase (A-specific) (EC 1.3.1.0), encoded by 1590_._290_._peg_._1189.
- NADPH + H+ + 4-methyl-3-oxo-hexanoyl-ACP → NADP + 4-methyl-3-hydroxy-hexanoyl-ACP in the cytosol. 4-methyl-3-oxo-hexanoyl-ACP:NADP+ oxidoreductase (EC 1.1.1.0), no gene assigned.
- 4-methyl-3-hydroxy-hexanoyl-ACP → H2O + 4-methyl-trans-hex-2-enoyl-ACP in the cytosol. 4-methyl-3-hydroxy-hexanoyl-ACP hydro-lyase (EC 4.2.1.0), no gene assigned.
- NADH + H+ + 4-methyl-trans-hex-2-enoyl-ACP → NAD + 4-methyl-hexanoyl-ACP in the cytosol. 4-methyl-trans-hex-2-enoyl-ACP:NAD+ oxidoreductase (A-specific) (EC 1.3.1.0), encoded by 1590_._290_._peg_._1189.
- Malonyl-acyl-carrierprotein- + 4-methyl-hexanoyl-ACP → CO2 + ACP + 6-methyl-3-oxo-octanoyl-ACP in the cytosol. 4-methyl-hexanoyl-ACP:malonyl-[acyl-carrier-protein] C-acyltransferase (decarboxylating) (EC 2.3.1.0), encoded by (1590_._290_._peg_._1179 or 1590_._290_._peg_._794) and 1590_._290_._peg_._1183.
- NADPH + H+ + 6-methyl-3-oxo-octanoyl-ACP → NADP + 6-methyl-3-hydroxy-octanoyl-ACP in the cytosol. 6-methyl-3-oxo-octanoyl-ACP:NADP+ oxidoreductase (EC 1.1.1.0), no gene assigned.
- 6-methyl-3-hydroxy-octanoyl-ACP → H2O + 6-methyl-trans-oct-2-enoyl-ACP in the cytosol. 6-methyl-3-hydroxy-octanoyl-ACP hydro-lyase (EC 4.2.1.0), no gene assigned.
- NADH + H+ + 6-methyl-trans-oct-2-enoyl-ACP → NAD + 6-methyl-octanoyl-ACP in the cytosol. 6-methyl-trans-oct-2-enoyl-ACP:NAD+ oxidoreductase (A-specific) (EC 1.3.1.0), encoded by 1590_._290_._peg_._1189.
- Malonyl-acyl-carrierprotein- + 6-methyl-octanoyl-ACP → CO2 + ACP + 8-methyl-3-oxo-decanoyl-ACP in the cytosol. 6-methyl-octanoyl-ACP:malonyl-[acyl-carrier-protein] C-acyltransferase (decarboxylating) (EC 2.3.1.0), encoded by (1590_._290_._peg_._1179 or 1590_._290_._peg_._794) and 1590_._290_._peg_._1183.
- NADPH + H+ + 8-methyl-3-oxo-decanoyl-ACP → NADP + 8-methyl-3-hydroxy-decanoyl-ACP in the cytosol. 8-methyl-3-oxo-decanoyl-ACP:NADP+ oxidoreductase (EC 1.1.1.0), no gene assigned.
- 8-methyl-3-hydroxy-decanoyl-ACP → H2O + 8-methyl-trans-dec-2-enoyl-ACP in the cytosol. 8-methyl-3-hydroxy-decanoyl-ACP hydro-lyase (EC 4.2.1.0), no gene assigned.
- NADH + H+ + 8-methyl-trans-dec-2-enoyl-ACP → NAD + 8-methyl-decanoyl-ACP in the cytosol. 8-methyl-trans-dec-2-enoyl-ACP:NAD+ oxidoreductase (A-specific) (EC 1.3.1.0), encoded by 1590_._290_._peg_._1189.
- Malonyl-acyl-carrierprotein- + 8-methyl-decanoyl-ACP → CO2 + ACP + 10-methyl-3-oxo-dodecanoyl-ACP in the cytosol. 8-methyl-decanoyl-ACP:malonyl-[acyl-carrier-protein] C-acyltransferase (decarboxylating) (EC 2.3.1.0), encoded by (1590_._290_._peg_._1179 or 1590_._290_._peg_._794) and 1590_._290_._peg_._1183.
- NADPH + H+ + 10-methyl-3-oxo-dodecanoyl-ACP → NADP + 10-methyl-3-hydroxy-dodecanoyl-ACP in the cytosol. 10-methyl-3-oxo-dodecanoyl-ACP:NADP+ oxidoreductase (EC 1.1.1.0), no gene assigned.
- 10-methyl-3-hydroxy-dodecanoyl-ACP → H2O + 10-methyl-trans-dodec-2-enoyl-ACP in the cytosol. 10-methyl-3-hydroxy-dodecanoyl-ACP hydro-lyase (EC 4.2.1.0), no gene assigned.
- NADH + H+ + 10-methyl-trans-dodec-2-enoyl-ACP → NAD + 10-methyl-dodecanoyl-ACP in the cytosol. 10-methyl-trans-dodec-2-enoyl-ACP:NAD+ oxidoreductase (A-specific) (EC 1.3.1.0), encoded by 1590_._290_._peg_._1189.
- Malonyl-acyl-carrierprotein- + 10-methyl-dodecanoyl-ACP → CO2 + ACP + 12-methyl-3-oxo-tetra-decanoyl-ACP in the cytosol. 10-methyl-dodecanoyl-ACP:malonyl-[acyl-carrier-protein] C-acyltransferase (decarboxylating) (EC 2.3.1.0), encoded by (1590_._290_._peg_._1179 or 1590_._290_._peg_._794) and 1590_._290_._peg_._1183.
- NADPH + H+ + 12-methyl-3-oxo-tetra-decanoyl-ACP → NADP + 12-methyl-3-hydroxy-tetra-decanoyl-ACP in the cytosol. 12-methyl-3-oxo-tetra-decanoyl-ACP:NADP+ oxidoreductase (EC 1.1.1.0), no gene assigned.
- 12-methyl-3-hydroxy-tetra-decanoyl-ACP → H2O + 12-methyl-trans-tetra-dec-2-enoyl-ACP in the cytosol. 12-methyl-3-hydroxy-tetra-decanoyl-ACP hydro-lyase (EC 4.2.1.0), no gene assigned.
- NADH + H+ + 12-methyl-trans-tetra-dec-2-enoyl-ACP → NAD + 12-methyl-tetra-decanoyl-ACP in the cytosol. 12-methyl-trans-tetra-dec-2-enoyl-ACP:NAD+ oxidoreductase (A-specific) (EC 1.3.1.0), encoded by 1590_._290_._peg_._1189.